One subsystem of 947033.5 (emmamglass/ProbioticsAndWomensHealth), a genome-scale metabolic model of Legionella steelei: 16 reactions and 14 genes.
The model file names no subsystems; reactions are grouped by the subsystem or pathway that their identifiers have in BiGG, VMH, KEGG or MetaCyc, so a group may be only a fragment of its pathway.
Gene identifiers with a prefix, such as lcj:NCTC11976_00312, appear to be sequence matches in KEGG and can belong to other species.

1. Gtp 8,9-Hydrolase, EC 3.5.4.16
   H2O + GTP => Formamidopyrimidine nucleoside triphosphate + H+  (cytosol)
   Genes: lcj:NCTC11976_00312 or euu:ADJ67_04210

2. Formamidopyrimidine Nucleoside Triphosphate Amidohydrolase, EC 3.5.4.16
   H2O + Formamidopyrimidine nucleoside triphosphate <=> 2,5-Diaminopyrimidine nucleoside triphosphate + Formate + H+  (cytosol)
   Genes: lcj:NCTC11976_00312 or euu:ADJ67_04210

3. 2,5-Diaminopyrimidine Nucleoside Triphosphate Mutase, EC 3.5.4.16
   2,5-Diaminopyrimidine nucleoside triphosphate <=> 2,5-Diamino-6-(5'-triphosphoryl-3',4'-trihydroxy-2'-oxopentyl)- amino-4-oxopyrimidine  (cytosol)
   Genes: lcj:NCTC11976_00312 or euu:ADJ67_04210

4. 2-Amino-4-Hydroxy-6-(Erythro-1,2,3-Trihydroxypropyl) Dihydropteridine Triphosphate Hydrolase, EC 3.5.4.16
   2,5-Diamino-6-(5'-triphosphoryl-3',4'-trihydroxy-2'-oxopentyl)- amino-4-oxopyrimidine => 7,8-Dihydroneopterin 3'-triphosphate + H2O  (cytosol)
   Genes: lcj:NCTC11976_00312 or euu:ADJ67_04210

5. 2-Amino-4-Hydroxy-6-(Erythro-1,2,3-Trihydroxypropyl) Dihydropteridine Triphosphate Lyase, EC 4.2.3.12
   7,8-Dihydroneopterin 3'-triphosphate <=> Triphosphate + 6-Pyruvoyltetrahydropterin  (cytosol)
   Genes: lcj:NCTC11976_00800

6. 7,8-Dihydroneopterin 3'-Triphosphate Acetaldehyde-Lyase (6-Carboxy-5,6,7,8-Tetrahydropterin And Triphosphate-Forming), EC 4.1.2.50
   H2O + 7,8-Dihydroneopterin 3'-triphosphate <=> 2-amino-4-oxo-3,4,5,6,7,8-hexahydropteridine-6-carboxylate + H+ + Acetaldehyde + Triphosphate  (cytosol)
   Genes: lcj:NCTC11976_00800

7. 2-Amino-4-Hydroxy-6-(Erythro-1,2,3-Trihydroxypropyl) Dihydropteridine Triphosphate Phosphohydrolase (Alkaline Optimum), EC 3.1.3.1
   3 H2O + 7,8-Dihydroneopterin 3'-triphosphate => Dihydroneopterin + 3 Phosphate + 2 H+  (cytosol)
   Genes: llm:llmg_1854 or lpf:lpl2511 or dsl:Dacsa_0724

8. Dihydroneopterin Aldolase, EC 4.1.2.25
   Dihydroneopterin <=> Glycolaldehyde + 6-hydroxymethyl dihydropterin  (cytosol)
   Genes: lcj:NCTC11976_03053

9. 2-Amino-4-hydroxy-6-hydroxymethyl-7,8-dihydropteridine:4-, EC 2.5.1.15
   6-hydroxymethyl dihydropterin + ABEE <=> H2O + Dihydropteroate  (cytosol)
   Genes: lcj:NCTC11976_00340

10. 7,8-dihydrofolate synthetase, EC 6.3.2.12, 6.3.2.17
   ATP + L-Glutamate + Dihydropteroate => ADP + Phosphate + H+ + Dihydrofolate  (cytosol)
   Genes: lcj:NCTC11976_02005

11. 2-amino-4-hydroxy-6-hydroxymethyldihydropteridine diphosphokinase, EC 2.7.6.3
   ATP + 6-hydroxymethyl dihydropterin <=> AMP + 2 H+ + 2-Amino-4-hydroxy-6-hydroxymethyl-7-8-dihydropteridinediphosphate  (cytosol)
   Genes: lcj:NCTC11976_02186

12. (2-amino-4-hydroxy-7,8-dihydropteridin-6-yl)methyl-diphosphate:4-aminobenzoate 2-amino-4-hydroxydihydropteridine-6-methenyltransferase, EC 2.5.1.15
   2-Amino-4-hydroxy-6-hydroxymethyl-7-8-dihydropteridinediphosphate + ABEE => Dihydropteroate + PPi  (cytosol)
   Genes: lcj:NCTC11976_00340

13. Dihydroneopterin triphosphate pyrophosphatase, EC 3.6.1.-, 3.6.1.67
   H2O + 7,8-Dihydroneopterin 3'-triphosphate => Dihydroneopterin phosphate + PPi + H+  (cytosol)
   Genes: enf:AKI40_3583

14. 7-carboxy-7-carbaguanine:ammonia ligase (ADP-forming), EC 6.3.4.20
   2-amino-4-oxo-4,7-dihydro-3H-pyrrolo[2,3-d]pyrimidine-5-carboxylate + ATP + NH3 => 7-Cyano-7-deazaguanine + H2O + ADP + Phosphate + H+  (cytosol)
   Genes: lcj:NCTC11976_00824

15. Aminodeoxychorismate Synthase, EC 2.6.1.85
   L-Glutamine + Chorismate <=> L-Glutamate + ADC  (cytosol)
   Genes: lcj:NCTC11976_02165

16. Aminodeoxychorismate Lyase, EC 4.1.3.38
   ADC => Pyruvate + ABEE + H+  (cytosol)
   Genes: lcj:NCTC11976_03292

Genes: lcj:NCTC11976_03292, lcj:NCTC11976_00312, euu:ADJ67_04210, lcj:NCTC11976_00340, lcj:NCTC11976_00800, lcj:NCTC11976_00824, lcj:NCTC11976_02165, llm:llmg_1854, lpf:lpl2511, dsl:Dacsa_0724, lcj:NCTC11976_02186, enf:AKI40_3583, lcj:NCTC11976_02005, lcj:NCTC11976_03053

Subsystem: Folate biosynthesis